Biosynthesis of unsaturated fatty acids in Mycobacterium massiliense str. GO 06
Subsystem of Path2Models BMID000000142760, a genome-scale metabolic model of Mycobacterium massiliense str. GO 06. It holds 12 reactions and 19 genes.
The model assigns no subsystems; reactions are grouped by the KEGG pathway of their KEGG reaction, so a group may be only a fragment of its pathway. Arrows are two-way because the pipeline did not curate directions.

reaction | equation | compartment | EC | gene rule | PMID
Acyl-[acyl-carrier-protein],hydrogen-donor:oxygen oxidoreductase | Oleoyl-[acyl-carrier protein] + 2 H2O + an oxidized electron acceptor <=> Octadecanoyl-[acyl-carrier protein] + AH2 + dioxygen | intracellular | 1.14.19.2 | MYCMA_0401 or MYCMA_0664 or MYCMA_1137 or MYCMA_1376 or MYCMA_1850 or MYCMA_2444 | -
R07765 | H(+) + NADH(2-) + (2E)-Octadecenoyl-[acp] <=> Octadecanoyl-[acyl-carrier protein] + NAD(+) | intracellular | 1.3.1.93 | MYCMA_0826 or MYCMA_2224 | -
steroyl-CoA,hydrogen-donor:oxygen oxidoreductase | 2 H(+) + 2 ferrocytochrome b5 + stearoyl-CoA(4-) + dioxygen <=> 2 ferricytochrome b5 + 2 H2O + oleoyl-CoA(4-) | intracellular | 1.14.19.1 | MYCMA_0401 or MYCMA_0664 or MYCMA_1137 or MYCMA_1376 or MYCMA_1850 or MYCMA_2444 | -
Oleoyl-CoA hydrolase | H2O + oleoyl-CoA(4-) <=> H(+) + CoA + oleate | intracellular | 3.1.2.-, 3.1.2.2, 3.1.2.20 | MYCMA_1428 or MYCMA_1600 | -
R07762 | CO(2) + 3-Oxostearoyl-[acp] + holo-[acyl-carrier protein] <=> carboxyacetyl-[acyl-carrier protein] + palmitoyl-[acyl-carrier protein] | intracellular | 2.3.1.179, 2.3.1.199, 2.3.1.41 | MYCMA_1062 or MYCMA_1063 or MYCMA_0826 | -
R07763 | H(+) + 3-Oxostearoyl-[acp] + NADPH <=> 3-Hydroxyoctadecanoyl-[acp] + NADP(+) | intracellular | 1.1.1.100 | MYCMA_0307 or MYCMA_0502 or MYCMA_1064 or MYCMA_2311 or MYCMA_2469 or MYCMA_0826 | -
R07764 | H2O + (2E)-Octadecenoyl-[acp] <=> 3-Hydroxyoctadecanoyl-[acp] | intracellular | 4.2.1.134 | MYCMA_0826 | -
R07759 | H(+) + 3-oxooctadecanoyl-CoA(4-) + NADPH <=> 3-hydroxyoctadecanoyl-CoA(4-) + NADP(+) | intracellular | 1.1.1.-, 1.1.1.211, 1.1.1.330 | MYCMA_0307 or MYCMA_0502 or MYCMA_1064 or MYCMA_2311 or MYCMA_2469 | -
R07951 | H2O + (2E,6Z,9Z,12Z,15Z,18Z)-Tetracosahexa-2,6,9,12,15,18-enoyl-CoA <=> (6Z,9Z,12Z,15Z,18Z)-3-Hydroxytetracosapenta-6,9,12,15,18-enoyl-CoA | intracellular | 4.2.1.- | MYCMA_0437 | -
Stearoyl-CoA hydrolase | H2O + stearoyl-CoA(4-) <=> H(+) + CoA + stearate | intracellular | 3.1.2.2, 3.1.2.20 | MYCMA_1428 or MYCMA_1600 | -
Palmitoyl-CoA hydrolase | H2O + palmitoyl-CoA <=> H(+) + palmitate + CoA | intracellular | 3.1.2.2, 3.1.2.22 | MYCMA_1428 or MYCMA_1600 or MYCMA_1037 | -
R07935 | H2O + (2E,6Z,9Z,12Z,15Z,18Z,21Z)-Tetracosahepta-2,6,9,12,15,18,21-enoyl- CoA <=> (6Z,9Z,12Z,15Z,18Z,21Z)-3-Hydroxytetracosahexa-6,9,12,15,18,21- enoyl-CoA | intracellular | 4.2.1.-, 4.2.1.74 | MYCMA_0437 | -